Metabolic pathways - Pseudomonas tructae (part 10 of 10)
KEGG pathway ptk01100
Organism: Pseudomonas tructae (Prokaryotes > Bacteria > other Gammaproteobacteria > Pseudomonas)
Genes are placed on KEGG's reference pathway by orthology. The organism may not use every step.

Further reactions:
* O-Acetyl-L-homoserine <=> L-Homoserine. Acetyl-CoA + L-Homoserine <=> CoA + O-Acetyl-L-homoserine (R01776, EC 2.3.1.31). Catalysed by homoserine O-acetyltransferase/O-succinyltransferase: EXN22_02875.
* Quinate <=> 3-Dehydroquinate. Quinate + NAD+ <=> 3-Dehydroquinate + NADH + H+ (R01872, EC 1.1.1.24). Catalysed by quinate/shikimate dehydrogenase (NAD+): EXN22_04970.
* O-Acetyl-L-homoserine <=> L-Homocysteine. O-Acetyl-L-homoserine + Thiosulfate + Thioredoxin + H+ <=> L-Homocysteine + Sulfite + Thioredoxin disulfide + Acetate (R02026). Catalysed by O-acetylhomoserine (thiol)-lyase: EXN22_16440.
* Imidazole-4-acetaldehyde <=> Imidazole-4-acetate. Imidazole-4-acetaldehyde + NAD+ + H2O <=> Imidazole-4-acetate + NADH + H+ (R04065, EC 1.2.1.3). Catalysed by aldehyde dehydrogenase (NAD+): EXN22_14845.
* N-Methylhistamine <=> Methylimidazole acetaldehyde. N-Methylhistamine + H2O + Oxygen <=> Methylimidazole acetaldehyde + Ammonia + Hydrogen peroxide (R04674, EC 1.4.3.4). Catalysed by monoamine oxidase: EXN22_03565.
* Nicotinamide-beta-riboside <=> Nicotinamide D-ribonucleotide. Nicotinamide D-ribonucleotide + H2O <=> Nicotinamide-beta-riboside + Orthophosphate (R02323, EC 3.1.3.5). Catalysed by 5'-nucleotidase: EXN22_18470; 5'/3'-nucleotidase: surE.
* Nicotinamide D-ribonucleotide <=> NAD+. NAD+ + H2O <=> AMP + Nicotinamide D-ribonucleotide (R00103, EC 3.6.1.22, 3.6.1.9). Catalysed by NAD+ diphosphatase: EXN22_15450; nucleoside triphosphate diphosphatase: EXN22_20955.
* Nicotinamide D-ribonucleotide <=> NAD+. ATP + Nicotinamide D-ribonucleotide <=> Diphosphate + NAD+ (R00137, EC 2.7.7.18). Catalysed by nicotinate-nucleotide adenylyltransferase: nadD.
* Nicotinamide D-ribonucleotide <=> Nicotinate D-ribonucleotide. Nicotinamide D-ribonucleotide + H2O <=> Nicotinate D-ribonucleotide + Ammonia (R02322, EC 3.5.1.42). Catalysed by nicotinamide-nucleotide amidase: EXN22_07705.
* Deoxyuridine <=> dUMP. dUMP + H2O <=> Deoxyuridine + Orthophosphate (R02102, EC 3.1.3.5). Catalysed by 5'-nucleotidase: EXN22_18470; 5'/3'-nucleotidase: surE.
* (R)-S-Lactoylglutathione <=> Methylglyoxal. (R)-S-Lactoylglutathione <=> Glutathione + Methylglyoxal (R02530, EC 4.4.1.5). Catalysed by lactoylglutathione lyase: gloA (EXN22_12745).
* beta-D-Fructose 6-phosphate <=> alpha-D-Glucose 6-phosphate. alpha-D-Glucose 6-phosphate <=> beta-D-Fructose 6-phosphate (R02740, EC 5.3.1.9). Catalysed by glucose-6-phosphate isomerase: EXN22_23770; glucose-6-phosphate isomerase, archaeal: EXN22_24505.
* 2-Deoxy-D-ribose 5-phosphate <=> Deoxyribose. 2-Deoxy-D-ribose 5-phosphate + ADP <=> Deoxyribose + ATP (R02750, EC 2.7.1.15). Catalysed by ribokinase: rbsK.
* 3-Oxoacyl-[acyl-carrier protein] <=> (3R)-3-Hydroxyacyl-[acyl-carrier protein]. (3R)-3-Hydroxyacyl-[acyl-carrier protein] + NADP+ <=> 3-Oxoacyl-[acyl-carrier protein] + NADPH + H+ (R02767, EC 1.1.1.100). Catalysed by 3-oxoacyl-[acyl-carrier protein] reductase: fabG, EXN22_04645, EXN22_20070, EXN22_23050.
* (3R)-3-Hydroxyacyl-[acyl-carrier protein] <=> trans-2,3-Dehydroacyl-[acyl-carrier protein]. (3R)-3-Hydroxyacyl-[acyl-carrier protein] <=> trans-2,3-Dehydroacyl-[acyl-carrier protein] + H2O (R10208, EC 4.2.1.59). Catalysed by 3-hydroxyacyl-[acyl-carrier protein] dehydratase / trans-2-decenoyl-[acyl-carrier protein] isomerase: fabA; 3-hydroxyacyl-[acyl-carrier-protein] dehydratase: fabZ.
* UDP-N-acetylmuramoyl-L-alanine <=> UDP-N-acetylmuramoyl-L-alanyl-D-glutamate. ATP + UDP-N-acetylmuramoyl-L-alanine + D-Glutamate <=> ADP + Orthophosphate + UDP-N-acetylmuramoyl-L-alanyl-D-glutamate (R02783, EC 6.3.2.9). Catalysed by UDP-N-acetylmuramoylalanine--D-glutamate ligase: EXN22_22660.
* UDP-N-acetylmuramoyl-L-alanyl-gamma-D-glutamyl-L-lysine <=> UDPMurNAc(oyl-L-Ala-D-gamma-Glu-L-Lys-D-Ala-D-Ala). ATP + UDP-N-acetylmuramoyl-L-alanyl-gamma-D-glutamyl-L-lysine + D-Alanyl-D-alanine <=> ADP + Orthophosphate + UDPMurNAc(oyl-L-Ala-D-gamma-Glu-L-Lys-D-Ala-D-Ala) (R04573, EC 6.3.2.10). Catalysed by UDP-N-acetylmuramoyl-tripeptide--D-alanyl-D-alanine ligase: EXN22_22670.
* UDPMurNAc(oyl-L-Ala-D-gamma-Glu-L-Lys-D-Ala-D-Ala) <=> MurAc(oyl-L-Ala-D-gamma-Glu-L-Lys-D-Ala-D-Ala)-diphospho-undecaprenol. UDPMurNAc(oyl-L-Ala-D-gamma-Glu-L-Lys-D-Ala-D-Ala) + di-trans,poly-cis-Undecaprenyl phosphate <=> UMP + MurAc(oyl-L-Ala-D-gamma-Glu-L-Lys-D-Ala-D-Ala)-diphospho-undecaprenol (R05629, EC 2.7.8.13). Catalysed by phospho-N-acetylmuramoyl-pentapeptide-transferase: EXN22_22665.
* MurAc(oyl-L-Ala-D-gamma-Glu-L-Lys-D-Ala-D-Ala)-diphospho-undecaprenol <=> Undecaprenyl-diphospho-N-acetylmuramoyl-(N-acetylglucosamine)-L-alanyl-gamma-D-glutamyl-L-lysyl-D-alanyl-D-alanine. MurAc(oyl-L-Ala-D-gamma-Glu-L-Lys-D-Ala-D-Ala)-diphospho-undecaprenol + UDP-N-acetyl-alpha-D-glucosamine <=> Undecaprenyl-diphospho-N-acetylmuramoyl-(N-acetylglucosamine)-L-alanyl-gamma-D-glutamyl-L-lysyl-D-alanyl-D-alanine + UDP (R05662, EC 2.4.1.227). Catalysed by UDP-N-acetylglucosamine--N-acetylmuramyl-(pentapeptide) pyrophosphoryl-undecaprenol N-acetylglucosamine transferase: murG.
* XTP <=> Xanthosine 5'-phosphate. XTP + H2O <=> Xanthosine 5'-phosphate + Diphosphate (R02720, EC 3.6.1.66). Catalysed by XTP/dITP diphosphohydrolase: rdgB.
* 5-Hydroxyindoleacetaldehyde <=> Serotonin. Serotonin + H2O + Oxygen <=> 5-Hydroxyindoleacetaldehyde + Ammonia + Hydrogen peroxide (R02908, EC 1.4.3.4). Catalysed by monoamine oxidase: EXN22_03565.
* Pantetheine <=> Pantetheine 4'-phosphate. ATP + Pantetheine <=> ADP + Pantetheine 4'-phosphate (R02971, EC 2.7.1.33). Catalysed by type III pantothenate kinase: EXN22_24950.
* Reduced coenzyme F420 <=> Coenzyme F420. Coenzyme F420 + Hydrogen <=> Reduced coenzyme F420 (R03025, EC 1.12.98.1). Catalysed by coenzyme F420 hydrogenase subunit beta: EXN22_14375.
* UDP-N-acetylmuramoyl-L-alanine <=> UDP-N-acetylmuramate. ATP + UDP-N-acetylmuramate + L-Alanine <=> ADP + Orthophosphate + UDP-N-acetylmuramoyl-L-alanine (R03193, EC 6.3.2.8). Catalysed by UDP-N-acetylmuramate--alanine ligase: EXN22_22645.
* 4-Trimethylammoniobutanal <=> 4-Trimethylammoniobutanoate. 4-Trimethylammoniobutanal + NAD+ + H2O <=> 4-Trimethylammoniobutanoate + NADH + H+ (R03283, EC 1.2.1.3). Catalysed by aldehyde dehydrogenase (NAD+): EXN22_14845.
* 3-Hydroxyphenylacetate <=> 3,4-Dihydroxyphenylacetate. 3-Hydroxyphenylacetate + Oxygen + NADH + H+ <=> 3,4-Dihydroxyphenylacetate + NAD+ + H2O (R03299, EC 1.14.14.9). Catalysed by 4-hydroxyphenylacetate 3-monooxygenase: EXN22_11260.
* 2-Carboxy-2,5-dihydro-5-oxofuran-2-acetate <=> 3-Carboxy-cis,cis-muconate (R03307, EC 5.5.1.2). Catalysed by 3-carboxy-cis,cis-muconate cycloisomerase: EXN22_22260.
* 3-Carboxy-cis,cis-muconate <=> 3,4-Dihydroxybenzoate. 3,4-Dihydroxybenzoate + Oxygen <=> 3-Carboxy-cis,cis-muconate (R01631, EC 1.13.11.3). Catalysed by protocatechuate 3,4-dioxygenase, alpha subunit: pcaG (EXN22_04940); protocatechuate 3,4-dioxygenase, beta subunit: pcaH (EXN22_04935).
* 2-Carboxy-2,5-dihydro-5-oxofuran-2-acetate <=> 2-Oxo-2,3-dihydrofuran-5-acetate. 2-Carboxy-2,5-dihydro-5-oxofuran-2-acetate <=> 2-Oxo-2,3-dihydrofuran-5-acetate + CO2 (R03470, EC 4.1.1.44). Catalysed by 4-carboxymuconolactone decarboxylase: EXN22_06310, EXN22_15800, pcaC (EXN22_22250).
* 3'-AMP <=> Adenosine. 3'-AMP + H2O <=> Adenosine + Orthophosphate (R01562, EC 3.1.3.6). Catalysed by 5'/3'-nucleotidase: surE.
* 3'-UMP <=> Uridine. 3'-UMP + H2O <=> Uridine + Orthophosphate (R01877, EC 3.1.3.6). Catalysed by 5'/3'-nucleotidase: surE.
* Carbamate <=> Carbamoyl phosphate. ATP + Carbamate <=> ADP + Carbamoyl phosphate (R01395, EC 2.7.2.2, 6.3.5.5). Catalysed by carbamate kinase: arcC; carbamoyl-phosphate synthase large subunit: EXN22_02350, carB; carbamoyl-phosphate synthase small subunit: carA.
* Hydrogen selenide <=> Selenophosphoric acid. ATP + Hydrogen selenide + H2O <=> AMP + Selenophosphoric acid + Orthophosphate (R03595, EC 2.7.9.3). Catalysed by selenide, water dikinase: selD (EXN22_05915).
* Selenophosphoric acid <=> L-Selenocysteinyl-tRNA(Sec). L-Seryl-tRNA(Sec) + Selenophosphoric acid <=> L-Selenocysteinyl-tRNA(Sec) + Orthophosphate (R08219, EC 2.9.1.1). Catalysed by L-seryl-tRNA(Ser) seleniumtransferase: EXN22_24660.
* Glutaminyl-tRNA <=> L-Glutamine. ATP + L-Glutamine + tRNA(Gln) <=> AMP + Diphosphate + Glutaminyl-tRNA (R03652, EC 6.1.1.18). Catalysed by glutaminyl-tRNA synthetase: EXN22_18340.
* 5,6-Dihydroxyindole <=> Indole-5,6-quinone. 2 5,6-Dihydroxyindole + Oxygen <=> 2 Indole-5,6-quinone + 2 H2O (R04884, EC 1.14.18.1). Catalysed by tyrosinase: EXN22_25740.
* Aminoacetone <=> Methylglyoxal. Aminoacetone + H2O + Oxygen <=> Methylglyoxal + Ammonia + Hydrogen peroxide (R02529, EC 1.4.3.4). Catalysed by monoamine oxidase: EXN22_03565.
* Phylloquinone <=> Phylloquinol. Phylloquinone + NADH + H+ <=> Phylloquinol + NAD+ (R03816, EC 1.6.5.2). Catalysed by NAD(P)H dehydrogenase (quinone): EXN22_05540, EXN22_11700, EXN22_14840; NAD(P)H dehydrogenase (quinone): wrbA.
* Glutaminyl-tRNA <=> L-Glutamyl-tRNA(Gln). Glutaminyl-tRNA + L-Glutamate + Orthophosphate + ADP <=> L-Glutamyl-tRNA(Gln) + L-Glutamine + ATP + H2O (R03905, EC 6.3.5.7). Catalysed by aspartyl-tRNA(Asn)/glutamyl-tRNA(Gln) amidotransferase subunit A: gatA (EXN22_06330); aspartyl-tRNA(Asn)/glutamyl-tRNA(Gln) amidotransferase subunit B: gatB (EXN22_06325); aspartyl-tRNA(Asn)/glutamyl-tRNA(Gln) amidotransferase subunit C: gatC (EXN22_06335).
* 3'-CMP <=> Cytidine. 3'-CMP + H2O <=> Cytidine + Orthophosphate (R02370, EC 3.1.3.6). Catalysed by 5'/3'-nucleotidase: surE.
* Chloranil <=> Tetrachlorohydroquinone. Tetrachlorohydroquinone + NAD+ <=> Chloranil + NADH + H+ (R11585, EC 1.1.1.404). Catalysed by tetrachlorobenzoquinone reductase: EXN22_08330.
* 2-Hydroxyglutarate <=> 2-Hydroxyglutaryl-CoA. Acetyl-CoA + 2-Hydroxyglutarate <=> Acetate + 2-Hydroxyglutaryl-CoA (R04000, EC 2.8.3.12). Catalysed by glutaconate CoA-transferase, subunit A: EXN22_22280; glutaconate CoA-transferase, subunit B: EXN22_22275.
* 3-Hydroxyisovaleryl-CoA <=> 3-Methylcrotonyl-CoA. 3-Hydroxyisovaleryl-CoA <=> 3-Methylcrotonyl-CoA + H2O (R04137, EC 4.2.1.17). Catalysed by enoyl-CoA hydratase: EXN22_10465; 3-hydroxyacyl-CoA dehydrogenase / enoyl-CoA hydratase / 3-hydroxybutyryl-CoA epimerase / enoyl-CoA isomerase: fadB.
* 2-Aminoethylphosphonate <=> Phosphonoacetaldehyde. 2-Aminoethylphosphonate + Pyruvate <=> Phosphonoacetaldehyde + L-Alanine (R04152, EC 2.6.1.37). Catalysed by 2-aminoethylphosphonate-pyruvate transaminase: EXN22_10425.
* (2S,3S)-3-Hydroxy-2-methylbutanoyl-CoA <=> 2-Methylacetoacetyl-CoA. (2S,3S)-3-Hydroxy-2-methylbutanoyl-CoA + NAD+ <=> 2-Methylacetoacetyl-CoA + NADH + H+ (R04203, EC 1.1.1.35). Catalysed by 3-hydroxyacyl-CoA dehydrogenase / enoyl-CoA hydratase / 3-hydroxybutyryl-CoA epimerase / enoyl-CoA isomerase: fadB.
* (2S,3S)-3-Hydroxy-2-methylbutanoyl-CoA <=> 2-Methylbut-2-enoyl-CoA. (2S,3S)-3-Hydroxy-2-methylbutanoyl-CoA <=> 2-Methylbut-2-enoyl-CoA + H2O (R04204, EC 4.2.1.17). Catalysed by enoyl-CoA hydratase: EXN22_10465; 3-hydroxyacyl-CoA dehydrogenase / enoyl-CoA hydratase / 3-hydroxybutyryl-CoA epimerase / enoyl-CoA isomerase: fadB.
* 2-Methylbut-2-enoyl-CoA <=> (S)-2-Methylbutanoyl-CoA. (S)-2-Methylbutanoyl-CoA + Acceptor <=> 2-Methylbut-2-enoyl-CoA + Reduced acceptor (R03172, EC 1.3.8.1, 1.3.8.7). Catalysed by butyryl-CoA dehydrogenase: EXN22_10460; acyl-CoA dehydrogenase: EXN22_10830, EXN22_14865.
* trans-3-Hydroxy-L-proline <=> 1-Pyrroline-2-carboxylate. trans-3-Hydroxy-L-proline <=> 1-Pyrroline-2-carboxylate + H2O (R04374, EC 4.2.1.77). Catalysed by trans-L-3-hydroxyproline dehydratase: EXN22_15870.
* 5-Hydroxyindoleacetaldehyde <=> 5-Hydroxyindoleacetate. 5-Hydroxyindoleacetaldehyde + NAD+ + H2O <=> 5-Hydroxyindoleacetate + H+ + NADH (R04903, EC 1.2.1.3). Catalysed by aldehyde dehydrogenase (NAD+): EXN22_14845.
* 5-Hydroxykynurenamine <=> 4,6-Dihydroxyquinoline. 5-Hydroxykynurenamine + H2O + Oxygen <=> 4,6-Dihydroxyquinoline + Ammonia + Hydrogen peroxide + H2O (R04908, EC 1.4.3.4). Catalysed by monoamine oxidase: EXN22_03565.
* 5-Hydroxykynurenamine <=> 5-Hydroxykynurenine. 5-Hydroxykynurenamine + CO2 <=> 5-Hydroxykynurenine (R04909, EC 4.1.1.28). Catalysed by aromatic-L-amino-acid/L-tryptophan decarboxylase: EXN22_16480.
* Se-Methyl-L-selenocysteine <=> Methaneselenol. Se-Methyl-L-selenocysteine + H2O <=> Pyruvate + Ammonia + Methaneselenol (R09366, EC 4.4.1.1). Catalysed by cystathionine gamma-lyase: EXN22_11070.
* Selenohomocysteine <=> L-Selenomethionine. Selenohomocysteine + 5-Methyltetrahydropteroyltri-L-glutamate <=> L-Selenomethionine + Tetrahydropteroyltri-L-glutamate (R09365, EC 2.1.1.13, 2.1.1.14). Catalysed by 5-methyltetrahydrofolate--homocysteine methyltransferase: metH; 5-methyltetrahydropteroyltriglutamate--homocysteine methyltransferase: EXN22_11410, metE.
* L-Selenomethionine <=> Methaneselenol. L-Selenomethionine + H2O <=> Methaneselenol + Ammonia + 2-Oxobutanoate (R04770, EC 4.4.1.1, 4.4.1.11). Catalysed by cystathionine gamma-lyase: EXN22_11070; methionine-gamma-lyase: EXN22_22805.
* L-Selenomethionine <=> Selenomethionyl-tRNA(Met). ATP + L-Selenomethionine + tRNA(Met) <=> AMP + Diphosphate + Selenomethionyl-tRNA(Met) (R04773, EC 6.1.1.10). Catalysed by methionyl-tRNA synthetase: EXN22_21495.
* Guanosine 3'-phosphate <=> Guanosine. Guanosine 3'-phosphate + H2O <=> Guanosine + Orthophosphate (R02148, EC 3.1.3.6). Catalysed by 5'/3'-nucleotidase: surE.
* trans-3-Chloroacrylic acid <=> trans-3-Chloroallyl aldehyde. trans-3-Chloroallyl aldehyde + H2O <=> trans-3-Chloroacrylic acid + 2 H+ (R05237, EC 1.2.1.3). Catalysed by aldehyde dehydrogenase (NAD+): EXN22_14845.
* trans-3-Chloroallyl aldehyde <=> trans-3-Chloro-2-propene-1-ol. trans-3-Chloro-2-propene-1-ol + NAD+ <=> trans-3-Chloroallyl aldehyde + NADH + H+ (R05233, EC 1.1.1.1). Catalysed by S-(hydroxymethyl)glutathione dehydrogenase / alcohol dehydrogenase: EXN22_07535; alcohol dehydrogenase: yiaY.
* cis-3-Chloroacrylic acid <=> cis-3-Chloroallyl aldehyde. cis-3-Chloroallyl aldehyde + H2O <=> cis-3-Chloroacrylic acid + 2 H+ (R05238, EC 1.2.1.3). Catalysed by aldehyde dehydrogenase (NAD+): EXN22_14845.
* cis-3-Chloroallyl aldehyde <=> cis-3-Chloro-2-propene-1-ol. cis-3-Chloro-2-propene-1-ol + NAD+ <=> cis-3-Chloroallyl aldehyde + NADH + H+ (R05234, EC 1.1.1.1). Catalysed by S-(hydroxymethyl)glutathione dehydrogenase / alcohol dehydrogenase: EXN22_07535; alcohol dehydrogenase: yiaY.
* Chloroacetic acid <=> Chloroacetaldehyde. Chloroacetaldehyde + NAD+ + H2O <=> Chloroacetic acid + NADH + H+ (R05286, EC 1.2.1.3). Catalysed by aldehyde dehydrogenase (NAD+): EXN22_14845.
* cis-2-Chloro-4-carboxymethylenebut-2-en-1,4-olide <=> 2-Chloromaleylacetate. cis-2-Chloro-4-carboxymethylenebut-2-en-1,4-olide + H2O <=> 2-Chloromaleylacetate (R05511, EC 3.1.1.45). Catalysed by carboxymethylenebutenolidase: EXN22_11750.
* Cobalt-precorrin 3 <=> Cobalt-precorrin 4. Cobalt-precorrin 3 + S-Adenosyl-L-methionine <=> Cobalt-precorrin 4 + S-Adenosyl-L-homocysteine (R05809, EC 2.1.1.131). Catalysed by cobalt-precorrin 5A hydrolase / cobalt-factor III methyltransferase / precorrin-3B C17-methyltransferase: cobJ.
* L-Allothreonine <=> Glycine. L-Allothreonine <=> Glycine + Acetaldehyde (R06171, EC 4.1.2.48). Catalysed by threonine aldolase: EXN22_25655.
* 2-Fluorobenzoate <=> 2-Fluorocyclohexadiene-cis,cis-1,2-diol-1-carboxylate. 2-Fluorobenzoate + NADH + H+ + Oxygen <=> 2-Fluorocyclohexadiene-cis,cis-1,2-diol-1-carboxylate + NAD+ (R08100, EC 1.14.12.10). Catalysed by benzoate/toluate 1,2-dioxygenase subunit alpha: benA; benzoate/toluate 1,2-dioxygenase subunit beta: benB; benzoate/toluate 1,2-dioxygenase reductase component: EXN22_01375.
* 3-Fluorobenzoate <=> 5-Fluorocyclohexadiene-cis,cis-1,2-diol-1-carboxylate. 3-Fluorobenzoate + NADH + H+ + Oxygen <=> 5-Fluorocyclohexadiene-cis,cis-1,2-diol-1-carboxylate + NAD+ (R08109, EC 1.14.12.10). Catalysed by benzoate/toluate 1,2-dioxygenase subunit alpha: benA; benzoate/toluate 1,2-dioxygenase subunit beta: benB; benzoate/toluate 1,2-dioxygenase reductase component: EXN22_01375.
* 5-Fluorocyclohexadiene-cis,cis-1,2-diol-1-carboxylate <=> 4-Fluorocatechol. 5-Fluorocyclohexadiene-cis,cis-1,2-diol-1-carboxylate + NAD+ <=> 4-Fluorocatechol + NADH + CO2 + H+ (R08112, EC 1.3.1.25). Catalysed by dihydroxycyclohexadiene carboxylate dehydrogenase: EXN22_01370.
* 4-Fluorocatechol <=> 3-Fluoro-cis,cis-muconate. 4-Fluorocatechol + Oxygen <=> 3-Fluoro-cis,cis-muconate (R08115, EC 1.13.11.1). Catalysed by catechol 1,2-dioxygenase: catA.
* 3-Fluoro-cis,cis-muconate <=> 4-Fluoromuconolactone (R08116, EC 5.5.1.1). Catalysed by muconate cycloisomerase: EXN22_01365.
* 4-Fluoromuconolactone <=> 2-Maleylacetate. 4-Fluoromuconolactone + H2O <=> 2-Maleylacetate + Hydrofluoric acid (R08121, EC 3.1.1.45). Catalysed by carboxymethylenebutenolidase: EXN22_11750.
* 4-Fluorobenzoate <=> 4-Fluorocyclohexadiene-cis,cis-1,2-diol-1-carboxylate. 4-Fluorobenzoate + NADH + H+ + Oxygen <=> 4-Fluorocyclohexadiene-cis,cis-1,2-diol-1-carboxylate + NAD+ (R08110, EC 1.14.12.10). Catalysed by benzoate/toluate 1,2-dioxygenase subunit alpha: benA; benzoate/toluate 1,2-dioxygenase subunit beta: benB; benzoate/toluate 1,2-dioxygenase reductase component: EXN22_01375.
* 4-Fluorocyclohexadiene-cis,cis-1,2-diol-1-carboxylate <=> 4-Fluorocatechol. 4-Fluorocyclohexadiene-cis,cis-1,2-diol-1-carboxylate + NAD+ <=> 4-Fluorocatechol + NADH + CO2 + H+ (R08113, EC 1.3.1.25). Catalysed by dihydroxycyclohexadiene carboxylate dehydrogenase: EXN22_01370.
* FADH2 <=> FAD. FADH2 + NAD+ <=> FAD + NADH + H+ (R09748, EC 1.5.1.36). Catalysed by 4-hydroxyphenylacetate 3-hydroxylase, reductase component: EXN22_16470.
* Reduced riboflavin <=> Riboflavin. Reduced riboflavin + NAD+ <=> Riboflavin + NADH + H+ (R09750, EC 1.5.1.36). Catalysed by 4-hydroxyphenylacetate 3-hydroxylase, reductase component: EXN22_16470.
* Linamarin <=> Acetone cyanohydrin. Linamarin + H2O <=> Acetone cyanohydrin + beta-D-Glucose (R10040, EC 3.2.1.21). Catalysed by beta-glucosidase: bglX.
* (2-Amino-1-hydroxyethyl)phosphonate <=> Glycine. (2-Amino-1-hydroxyethyl)phosphonate + Oxygen <=> Glycine + Orthophosphate (R10722, EC 1.13.11.78). Catalysed by 2-amino-1-hydroxyethylphosphonate dioxygenase (glycine-forming): EXN22_02675.
* (S)-2-Aminobutanoate <=> 2-Oxobutanoate. (S)-2-Aminobutanoate + 2-Oxoglutarate <=> 2-Oxobutanoate + L-Glutamate (R10991, EC 2.6.1.42). Catalysed by branched-chain amino acid aminotransferase: EXN22_18320.
* (S)-2-Aminobutanoate <=> gamma-L-Glutamyl-L-2-aminobutyrate. ATP + L-Glutamate + (S)-2-Aminobutanoate <=> ADP + Orthophosphate + gamma-L-Glutamyl-L-2-aminobutyrate (R10993, EC 6.3.2.2). Catalysed by glutamate---cysteine ligase: EXN22_00140.
* gamma-L-Glutamyl-L-2-aminobutyrate <=> Ophthalmate. ATP + gamma-L-Glutamyl-L-2-aminobutyrate + Glycine <=> ADP + Orthophosphate + Ophthalmate (R10994, EC 6.3.2.3). Catalysed by glutathione synthase: EXN22_03515.
* H. pylori KDO2-lipid IVA <=> Stearoyl-KDO2-lipid IVA. Octadecanoyl-[acyl-carrier protein] + H. pylori KDO2-lipid IVA <=> Stearoyl-KDO2-lipid IVA + Acyl-carrier protein (R12193, EC 2.3.1.-). Catalysed by Kdo2-lipid IVA lauroyltransferase/acyltransferase: EXN22_01665, EXN22_20610.
* Acyl-[acyl-carrier protein] <=> Acyl phosphate. Acyl-[acyl-carrier protein] + Orthophosphate <=> Acyl phosphate + Acyl-carrier protein (R12240, EC 2.3.1.274). Catalysed by phosphate acyltransferase: plsX (EXN22_19805).
* Daidzin <=> Daidzein. Daidzin + H2O <=> Daidzein + beta-D-Glucose (R13051, EC 3.2.1.21). Catalysed by beta-glucosidase: bglX.
* Acyl-[acyl-carrier protein] + Malonyl-[acyl-carrier protein] <=> 3-Oxoacyl-[acyl-carrier protein] + CO2 + Acyl-carrier protein (R02768, EC 2.3.1.179, 2.3.1.41). Catalysed by 3-oxoacyl-[acyl-carrier-protein] synthase I: EXN22_03035, EXN22_10060; 3-oxoacyl-[acyl-carrier-protein] synthase II: EXN22_03020, fabF.

Other genes on the map:
* ccoN (EXN22_09760): cytochrome-c oxidase, cbb3-type subunit I [K00404; EC 7.1.1.9]
* ccoN (EXN22_09780): cytochrome-c oxidase, cbb3-type subunit I [K00404; EC 7.1.1.9]
* ccoN (EXN22_13285): cytochrome-c oxidase, cbb3-type subunit I [K00404; EC 7.1.1.9]
* ccoO (EXN22_09755): cytochrome-c oxidase, cbb3-type subunit II [K00405]
* ccoO (EXN22_09775): cytochrome-c oxidase, cbb3-type subunit II [K00405]
* ccoP (EXN22_09745): cytochrome-c oxidase, cbb3-type subunit III [K00406]
* ccoP (EXN22_09765): cytochrome-c oxidase, cbb3-type subunit III [K00406]
* EXN22_09750: CcoQ/FixQ family Cbb3-type cytochrome c oxidase assembly chaperone [K00407]
* EXN22_09770: CcoQ/FixQ family Cbb3-type cytochrome c oxidase assembly chaperone [K00407]
* petA (EXN22_22755): ubiquinol-cytochrome c reductase iron-sulfur subunit [K00411; EC 7.1.1.8]
* EXN22_22750: cytochrome bc complex cytochrome b subunit [K00412]
* EXN22_22745: cytochrome c1 [K00413]
* EXN22_02395: acyl-CoA desaturase [K00507; EC 1.14.19.1]
* atpB (EXN22_01530): F0F1 ATP synthase subunit A [K02108]
* EXN22_01520: F0F1 ATP synthase subunit B [K02109]
* atpE (EXN22_01525): F0F1 ATP synthase subunit C [K02110]
* atpA (EXN22_01510): F0F1 ATP synthase subunit alpha [K02111; EC 7.1.2.2, 7.2.2.1]
* atpD (EXN22_01500): F0F1 ATP synthase subunit beta [K02112; EC 7.1.2.2, 7.2.2.1]
* EXN22_01515: F0F1 ATP synthase subunit delta [K02113]
* EXN22_01495: F0F1 ATP synthase subunit epsilon [K02114]
* atpG (EXN22_01505): F0F1 ATP synthase subunit gamma [K02115]
* EXN22_01840: cytochrome c oxidase assembly protein [K02258]
* ctaD (EXN22_01835): cytochrome c oxidase subunit I [K02274; EC 7.1.1.9]
* coxB (EXN22_01830): cytochrome c oxidase subunit II [K02275; EC 7.1.1.9]
* EXN22_01845: cytochrome c oxidase subunit 3 [K02276; EC 7.1.1.9]
* cyoC (EXN22_05830): cytochrome o ubiquinol oxidase subunit III [K02299]
* cyoD (EXN22_05835): cytochrome o ubiquinol oxidase subunit IV [K02300]
* waaC (EXN22_25530): lipopolysaccharide heptosyltransferase I [K02841; EC 2.4.99.23]
* waaF (EXN22_25535): lipopolysaccharide heptosyltransferase II [K02843; EC 2.4.99.24]
* EXN22_25525: glycosyltransferase [K02844; EC 2.4.1.-]
* rfaP (EXN22_25520): lipopolysaccharide core heptose(I) kinase RfaP [K02848; EC 2.7.1.235]
* EXN22_22680: penicillin-binding protein 2 [K03587; EC 3.4.16.4]
* EXN22_02825: monofunctional biosynthetic peptidoglycan transglycosylase [K03814; EC 2.4.99.28]
* EXN22_11690: NAD(P)/FAD-dependent oxidoreductase [K03885; EC 1.6.5.9]
* EXN22_23465: NAD(P)/FAD-dependent oxidoreductase [K03885; EC 1.6.5.9]
* mrcB (EXN22_23675): penicillin-binding protein 1B [K05365; EC 2.4.99.28, 3.4.16.4]
* EXN22_02940: penicillin-binding protein 1A [K05366; EC 2.4.99.28, 3.4.16.4]
* EXN22_04535: penicillin-binding protein 1C [K05367; EC 2.4.99.28]
* mrdA (EXN22_24290): penicillin-binding protein 2 [K05515; EC 3.4.16.4]
* EXN22_24270: D-alanyl-D-alanine carboxypeptidase [K07258; EC 3.4.16.4]
* dacB (EXN22_19130): D-alanyl-D-alanine carboxypeptidase/D-alanyl-D-alanine-endopeptidase [K07259; EC 3.4.16.4, 3.4.21.-]
* EXN22_12525: c-type cytochrome [K08738]
* EXN22_18095: ornithine monooxygenase [K10531; EC 1.14.13.195, 1.14.13.196]
* EXN22_12620: SCP2 domain-containing protein [K24843]

Modules complete in this genome:
* Valine/isoleucine biosynthesis, pyruvate => valine / 2-oxobutanoate => isoleucine (M00019)
* Serine biosynthesis, glycerate-3P => serine (M00020)
* Cysteine biosynthesis, serine => cysteine (M00021)
* Shikimate pathway, phosphoenolpyruvate + erythrose-4P => chorismate (M00022)
* Tryptophan biosynthesis, chorismate => tryptophan (M00023)
* Phenylalanine biosynthesis, chorismate => phenylpyruvate => phenylalanine (M00024)
* Riboflavin biosynthesis, plants and bacteria, GTP => riboflavin/FMN/FAD (M00125)
* Tetrahydrofolate biosynthesis, GTP => THF (M00126)
* Histidine biosynthesis, PRPP => histidine (M00026)
* Ornithine biosynthesis, glutamate => ornithine (M00028)
* Pyrimidine degradation, uracil => beta-alanine, thymine => 3-aminoisobutanoate (M00046)
* De novo purine biosynthesis, PRPP + glutamine => IMP (M00048)
* Adenine ribonucleotide biosynthesis, IMP => ADP,ATP (M00049)
* Guanine ribonucleotide biosynthesis, IMP => GDP,GTP (M00050)
* Pyrimidine ribonucleotide biosynthesis, UMP => UDP/UTP,CDP/CTP (M00052)
* Cytochrome c oxidase, cbb3-type (M00156)
* Deoxyribonucleotide biosynthesis, ADP/GDP/CDP/UDP => dATP/dGTP/dCTP/dUTP (M00053)
* Leucine degradation, leucine => acetoacetate + acetyl-CoA (M00036)
* Tyrosine biosynthesis, chorismate => arogenate => tyrosine (M00040)
* beta-Oxidation, acyl-CoA synthesis (M00086)
* CMP-KDO biosynthesis, ribulose-5P => CMP-KDO (M00063)
* ADP-LDmanHep biosynthesis, sedoheptulose-7P => ADP-LDmanHep (M00064)
* Cysteine biosynthesis, homocysteine + serine => cysteine (M00338)
* Tyrosine degradation, tyrosine => homogentisate (M00044)
* Histidine degradation, histidine => N-formiminoglutamate => glutamate (M00045)
* NADH:quinone oxidoreductase, prokaryotes (M00144)
* Succinate dehydrogenase, prokaryotes (M00149)
* Citrate cycle, first carbon oxidation, oxaloacetate => 2-oxoglutarate (M00010)
* Citrate cycle, second carbon oxidation, 2-oxoglutarate => oxaloacetate (M00011)
* Glyoxylate cycle (M00012)
* Glycolysis, core module involving three-carbon compounds (M00002)
* Gluconeogenesis, oxaloacetate => fructose-6P (M00003)
* Pentose phosphate pathway (Pentose phosphate cycle) (M00004)
* PRPP biosynthesis, ribose-5P => PRPP (M00005)
* Pentose phosphate pathway, oxidative phase, glucose-6P => ribulose-5P (M00006)
* NAD biosynthesis, aspartate => quinolinate => NAD (M00115)
* Ubiquinone biosynthesis, prokaryotes, chorismate (+ polyprenyl-PP) => ubiquinol (M00117)
* Glutathione biosynthesis, glutamate => glutathione (M00118)
* Pentose phosphate pathway, non-oxidative phase, fructose-6P => ribose-5P (M00007)
* Entner-Doudoroff pathway, glucose-6P => glyceraldehyde-3P + pyruvate (M00008)
* Citrate cycle (TCA cycle, Krebs cycle) (M00009)
* Proline biosynthesis, glutamate => proline (M00015)
* Lysine biosynthesis, succinyl-DAP pathway, aspartate => lysine (M00016)
* Threonine biosynthesis, aspartate => homoserine => threonine (M00018)
* Coenzyme A biosynthesis, pantothenate => CoA (M00120)
* Cobalamin biosynthesis, cobyrinate a,c-diamide => cobalamin (M00122)
* Biotin biosynthesis, pimeloyl-ACP/CoA => biotin (M00123)
* Pyridoxal phosphate biosynthesis, erythrose-4P => pyridoxal-P (M00124)
* Assimilatory sulfate reduction, sulfate => H2S (M00176)
* Homoprotocatechuate degradation, homoprotocatechuate => 2-oxohept-3-enedioate (M00533)
* Cytochrome bc1 complex respiratory unit (M00151)
* Cytochrome c oxidase, prokaryotes (M00155)
* UDP-Glc biosynthesis, Glc => UDP-Glc (M00549)
* Betaine biosynthesis, choline => betaine (M00555)
* Glycine cleavage system (M00621)
* Cytochrome o ubiquinol oxidase (M00417)
* Dissimilatory nitrate reduction, nitrate => ammonia (M00530)
* Benzoate degradation, benzoate => catechol / methylbenzoate => methylcatechol (M00551)
* Catechol ortho-cleavage, catechol => 3-oxoadipate (M00568)
* Isoleucine biosynthesis, threonine => 2-oxobutanoate => isoleucine (M00570)
* F-type ATPase, prokaryotes and chloroplasts (M00157)
* Leucine biosynthesis, 2-oxoisovalerate => 2-oxoisocaproate (M00432)
* Fatty acid biosynthesis, initiation (M00082)
* Fatty acid biosynthesis, elongation (M00083)
* CAM (Crassulacean acid metabolism), dark (M00168)
* Pyruvate oxidation, pyruvate => acetyl-CoA (M00307)
* beta-Oxidation (M00087)
* Phosphatidylethanolamine (PE) biosynthesis, PA => PS => PE (M00093)
* Arginine biosynthesis, ornithine => arginine (M00844)
* dTDP-L-Rha biosynthesis, Glc-1P => dTDP-L-Rha (M00793)
* Arginine succinyltransferase pathway, arginine => glutamate (M00879)
* Lipoic acid biosynthesis, plants and bacteria, octanoyl-ACP => dihydrolipoyl-E2/H (M00881)
* Molybdenum cofactor biosynthesis, GTP => molybdenum cofactor (M00880)
* Pyrimidine deoxyribonucleotide biosynthesis, UDP => dTTP (M00938)
* Betaine degradation, bacteria, betaine => pyruvate (M00975)
* D-Arginine racemization, D-arginine => L-arginine (M00947)
* Hydroxyproline degradation, trans-4-hydroxy-L-proline => 2-oxoglutarate (M00948)
* Proline degradation, proline => glutamate (M00970)
* Lysine degradation, bacteria, L-lysine => glutarate => succinate/acetyl-CoA (M00957)
* Guanine ribonucleotide degradation, GMP => Urate (M00959)
* UDP-GlcNAc biosynthesis, prokaryotes, Fru-6P => UDP-GlcNAc (M00909)
* Adenine ribonucleotide degradation, AMP => Urate (M00958)
* Ubiquinone biosynthesis, O2-independent, prokaryotes, chorismate (+ polyprenyl-PP) => ubiquinol (M00989)
* UDP-MurNAc biosynthesis, Fru-6P => UDP-MurNAc (M00995)
* PreQ1 biosynthesis, GTP => 7-Aminomethyl-7-deazaguanine (M00988)
* UDP-GlcA/GalA biosynthesis, UDP-Glc => UDP-GlcA => UDP-GalA (M00999)
* UDP-MurNAc biosynthesis, anhMurNAc => UDP-MurNAc (M00996)
* Methylcitrate cycle (M00982)
* GDP-Man biosynthesis, Fru-6P => GDP-Man (M01000)

Related pathways:
* Glycolysis / Gluconeogenesis; Citrate cycle (TCA cycle); Pentose phosphate pathway; Pentose and glucuronate interconversions; Fructose and mannose metabolism; Galactose metabolism; Ascorbate and aldarate metabolism; Fatty acid biosynthesis; Fatty acid degradation; Ubiquinone and other terpenoid-quinone biosynthesis; Oxidative phosphorylation; Arginine biosynthesis; Purine metabolism; Pyrimidine metabolism; Alanine, aspartate and glutamate metabolism; Glycine, serine and threonine metabolism; Monobactam biosynthesis; Cysteine and methionine metabolism; Valine, leucine and isoleucine degradation; Valine, leucine and isoleucine biosynthesis; Lysine biosynthesis; Lysine degradation; Arginine and proline metabolism; Carbapenem biosynthesis; Histidine metabolism; Tyrosine metabolism; Phenylalanine metabolism; Chlorocyclohexane and chlorobenzene degradation; Benzoate degradation; Fluorobenzoate degradation; Tryptophan metabolism; Phenylalanine, tyrosine and tryptophan biosynthesis; Novobiocin biosynthesis; beta-Alanine metabolism; Taurine and hypotaurine metabolism; Phosphonate and phosphinate metabolism; Selenocompound metabolism; Cyanoamino acid metabolism; D-Amino acid metabolism; Glutathione metabolism; Starch and sucrose metabolism; Amino sugar and nucleotide sugar metabolism; Streptomycin biosynthesis; Polyketide sugar unit biosynthesis; Acarbose and validamycin biosynthesis; Lipopolysaccharide biosynthesis; O-Antigen nucleotide sugar biosynthesis; Exopolysaccharide biosynthesis; Peptidoglycan biosynthesis; Teichoic acid biosynthesis; Glycerolipid metabolism; Inositol phosphate metabolism; Glycerophospholipid metabolism; alpha-Linolenic acid metabolism; Pyruvate metabolism; Xylene degradation; Toluene degradation; Chloroalkane and chloroalkene degradation; Naphthalene degradation; Aminobenzoate degradation; Glyoxylate and dicarboxylate metabolism; Nitrotoluene degradation; Propanoate metabolism; Styrene degradation; Butanoate metabolism; C5-Branched dibasic acid metabolism; One carbon pool by folate; Methane metabolism; Carbon fixation by Calvin cycle; Other carbon fixation pathways; Thiamine metabolism; Riboflavin metabolism; Vitamin B6 metabolism; Nicotinate and nicotinamide metabolism; Pantothenate and CoA biosynthesis; Biotin metabolism; Lipoic acid metabolism; Folate biosynthesis; Porphyrin metabolism; Terpenoid backbone biosynthesis; Carotenoid biosynthesis; Pinene, camphor and geraniol degradation; Nitrogen metabolism; Sulfur metabolism; Caprolactam degradation; Degradation of flavonoids; Biosynthesis of various other secondary metabolites; Biosynthesis of various plant secondary metabolites; Biosynthesis of unsaturated fatty acids
